One subsystem of Path2Models BMID000000142329, a genome-scale metabolic model of Chlamydia trachomatis L2b/8200/07: 14 reactions and 10 genes.
The model assigns no subsystems; reactions are grouped by the KEGG pathway of their KEGG reaction, so a group may be only a fragment of its pathway. Arrows are two-way because the pipeline did not curate directions.

- H(+) + [Dihydrolipoyllysine-residue (2-methylpropanoyl)transferase] S-(2-methylpropanoyl)dihydrolipoyllysine + Thiamine diphosphate ⇌ 2-Methyl-1-hydroxypropyl-TPP + Enzyme N6-(lipoyl)lysine in the intracellular. R07600 (EC 1.2.4.4), encoded by L2B8200_00351.
- 2 H(+) + 3-methyl-2-oxobutanoate + Thiamine diphosphate ⇌ CO(2) + 2-Methyl-1-hydroxypropyl-TPP in the intracellular. R07599 (EC 1.2.4.4), encoded by L2B8200_00351.
- 2 H(+) + (S)-3-methyl-2-oxovalerate + Thiamine diphosphate ⇌ CO(2) + 2-Methyl-1-hydroxybutyl-TPP in the intracellular. R07603 (EC 1.2.4.4), encoded by L2B8200_00351 or L2B8200_00584.
- H(+) + [Dihydrolipoyllysine-residue (2-methylpropanoyl)transferase] S-(2-methylbutanoyl)dihydrolipoyllysine + Thiamine diphosphate ⇌ 2-Methyl-1-hydroxybutyl-TPP + Enzyme N6-(lipoyl)lysine in the intracellular. R07604 (EC 1.2.4.4), encoded by L2B8200_00351 or L2B8200_00584.
- H(+) + NADH(2-) + Enzyme N6-(lipoyl)lysine ⇌ dihydrolipoylprotein + NAD(+) in the intracellular. enzyme N6-(dihydrolipoyl)lysine:NAD+ oxidoreductase (EC 1.8.1.4), encoded by L2B8200_00584 or L2B8200_00056 or L2B8200_00057 or L2B8200_00414 or L2B8200_00351 or L2B8200_00250 or L2B8200_00251 or L2B8200_00252.
- dihydrolipoylprotein + 2-methylbutanoyl-CoA ⇌ CoA + [Dihydrolipoyllysine-residue (2-methylpropanoyl)transferase] S-(2-methylbutanoyl)dihydrolipoyllysine in the intracellular. (S)-2-methylbutanoyl-CoA:enzyme N6-(dihydrolipoyl)lysine S-(2-methylbutanoyl)transferase (EC 2.3.1.168), encoded by L2B8200_00351 or L2B8200_00584.
- H2O + (3R)-beta-leucine zwitterion + NAD(+) ⇌ H(+) + NADH(2-) + NH4(+) + 3-oxo-4-methylpentanoate in the intracellular. (3R)-beta-leucine:NAD+ oxidoreductase(deaminating) (EC 1.4.1.9), encoded by L2B8200_00821.
- H(+) + NADH(2-) + NH4(+) + 4-methyl-2-oxopentanoate ⇌ L-leucine zwitterion + H2O + NAD(+) in the intracellular. L-leucine:NAD+ oxidoreductase (deaminating) (EC 1.4.1.9), encoded by L2B8200_00821 or MetaCyc_GJU4_822_MONOMER.
- 4-methyl-2-oxopentanoate + L-glutamate ⇌ L-leucine zwitterion + 2-oxoglutarate in the intracellular. L-Leucine:2-oxoglutarate aminotransferase (EC 2.6.1.42, 2.6.1.6, 2.6.1.67), encoded by L2B8200_00821.
- 3-methyl-2-oxobutanoate + L-glutamate ⇌ L-valine zwitterion + 2-oxoglutarate in the intracellular. L-Valine:2-oxoglutarate aminotransferase (EC 2.6.1.42, 2.6.1.6), encoded by L2B8200_00821.
- 2-oxoglutarate + L-isoleucine zwitterion ⇌ (S)-3-methyl-2-oxovalerate + L-glutamate in the intracellular. L-Isoleucine:2-oxoglutarate aminotransferase (EC 2.6.1.42, 2.6.1.67), encoded by L2B8200_00821.
- H(+) + NADH(2-) + NH4(+) + 3-methyl-2-oxobutanoate ⇌ L-valine zwitterion + H2O + NAD(+) in the intracellular. L-Valine:NAD+ oxidoreductase(deaminating) (EC 1.4.1.23, 1.4.1.9), encoded by L2B8200_00821.
- H(+) + [Dihydrolipoyllysine-residue (2-methylpropanoyl)transferase] S-(3-methylbutanoyl)dihydrolipoyllysine + Thiamine diphosphate ⇌ 3-Methyl-1-hydroxybutyl-TPP + Enzyme N6-(lipoyl)lysine in the intracellular. R07602 (EC 1.2.4.4), encoded by L2B8200_00351.
- 2 H(+) + 4-methyl-2-oxopentanoate + Thiamine diphosphate ⇌ CO(2) + 3-Methyl-1-hydroxybutyl-TPP in the intracellular. R07601 (EC 1.2.4.4), encoded by L2B8200_00351.

Genes: L2B8200_00584, L2B8200_00056, L2B8200_00057, L2B8200_00414, L2B8200_00351, L2B8200_00250, L2B8200_00251, L2B8200_00252, L2B8200_00821, MetaCyc_GJU4_822_MONOMER

Subsystem: Valine, leucine and isoleucine degradation